Pathway: Selenocompound metabolism - Buchnera aphidicola Bp (Baizongia pistaciae)
KEGG pathway bab00450
Organism: Buchnera aphidicola Bp (Baizongia pistaciae) (Prokaryotes > Bacteria > Enterobacteria > Buchnera)
Genes are placed on KEGG's reference pathway by orthology. The organism may not use every step.
Class: Metabolism > Metabolism of other amino acids

## Reactions
  Selenohomocysteine => L-Selenomethionine. Selenohomocysteine + 5-Methyltetrahydropteroyltri-L-glutamate <=> L-Selenomethionine + Tetrahydropteroyltri-L-glutamate (R09365, EC 2.1.1.14). Catalysed by 5-methyltetrahydropteroyltriglutamate--homocysteine methyltransferase: metE (bbp_031).
  L-Selenomethionine => Selenomethionyl-tRNA(Met). ATP + L-Selenomethionine + tRNA(Met) <=> AMP + Diphosphate + Selenomethionyl-tRNA(Met) (R04773, EC 6.1.1.10). Catalysed by methionyl-tRNA synthetase: metG (bbp_103).
  Selenite => Hydrogen selenide. Hydrogen selenide + 3 NADP+ + 3 H2O <=> Selenite + 3 NADPH + 5 H+ (R03596, EC 1.8.1.9). Catalysed by thioredoxin reductase (NADPH): trxB (bbp_291).
  Methylselenic acid => Methaneselenol. 2 NADPH + 2 H+ + Methylselenic acid <=> 2 NADP+ + 2 H2O + Methaneselenol (R09372, EC 1.8.1.9). Catalysed by thioredoxin reductase (NADPH): trxB.
